Glycolysis/gluconeogenesis in Abiotrophia defectiva ATCC 49176
Subsystem of pairedModel_Abiotrophia_defectiva_ATCC_49176_Acidaminococcus_fermentans_DSM_20731 (dwelkie/iJB785-Matlab-2016-PNAS), a genome-scale metabolic model of Abiotrophia defectiva ATCC 49176. It holds 47 reactions and 52 genes.

1. alcohol dehydrogenase (ethanol)
   Abiotrophia_defectiva_ATCC_49176_nad + Abiotrophia_defectiva_ATCC_49176_etoh <-> Abiotrophia_defectiva_ATCC_49176_h + Abiotrophia_defectiva_ATCC_49176_nadh + Abiotrophia_defectiva_ATCC_49176_acald  (cytosol)
   Genes: 592010.4.peg.39 or 592010.4.peg.1131

2. aldehyde dehydrogenase (acetaldehyde, NAD)
   Abiotrophia_defectiva_ATCC_49176_h2o + Abiotrophia_defectiva_ATCC_49176_nad + Abiotrophia_defectiva_ATCC_49176_acald -> 2 Abiotrophia_defectiva_ATCC_49176_h + Abiotrophia_defectiva_ATCC_49176_nadh + Abiotrophia_defectiva_ATCC_49176_ac  (cytosol)
   Genes: 592010.4.peg.2503

3. glyceraldehyde-3-phosphate dehydrogenase
   Abiotrophia_defectiva_ATCC_49176_pi + Abiotrophia_defectiva_ATCC_49176_nad + Abiotrophia_defectiva_ATCC_49176_g3p <-> Abiotrophia_defectiva_ATCC_49176_h + Abiotrophia_defectiva_ATCC_49176_nadh + Abiotrophia_defectiva_ATCC_49176_13dpg  (cytosol)
   Genes: 592010.4.peg.1757 or 592010.4.peg.950

4. D-Glyceraldehyde-3-phosphate:NADP+ oxidoreductase(phosphorylating)
   Abiotrophia_defectiva_ATCC_49176_nadp + Abiotrophia_defectiva_ATCC_49176_pi + Abiotrophia_defectiva_ATCC_49176_g3p <-> Abiotrophia_defectiva_ATCC_49176_h + Abiotrophia_defectiva_ATCC_49176_nadph + Abiotrophia_defectiva_ATCC_49176_13dpg  (cytosol)
   Genes: 592010.4.peg.950

5. phosphoglycerate kinase
   Abiotrophia_defectiva_ATCC_49176_atp + Abiotrophia_defectiva_ATCC_49176_3pg <-> Abiotrophia_defectiva_ATCC_49176_adp + Abiotrophia_defectiva_ATCC_49176_13dpg  (cytosol)
   Genes: 592010.4.peg.1758 or 592010.4.peg.951

6. pyruvate kinase
   Abiotrophia_defectiva_ATCC_49176_h + Abiotrophia_defectiva_ATCC_49176_adp + Abiotrophia_defectiva_ATCC_49176_pep -> Abiotrophia_defectiva_ATCC_49176_atp + Abiotrophia_defectiva_ATCC_49176_pyr  (cytosol)
   Genes: 592010.4.peg.1876

7. glucose-1-phosphate adenylyltransferase
   Abiotrophia_defectiva_ATCC_49176_h + Abiotrophia_defectiva_ATCC_49176_atp + Abiotrophia_defectiva_ATCC_49176_g1p -> Abiotrophia_defectiva_ATCC_49176_ppi + Abiotrophia_defectiva_ATCC_49176_adpglc  (cytosol)
   Genes: 592010.4.peg.1161 and 592010.4.peg.1160

8. Pyrophosphate--fructose 6-phosphate 1-phosphotransferase, beta subunit (EC 2.7.1.90)
   Abiotrophia_defectiva_ATCC_49176_f6p + Abiotrophia_defectiva_ATCC_49176_ppi -> Abiotrophia_defectiva_ATCC_49176_h + Abiotrophia_defectiva_ATCC_49176_pi + Abiotrophia_defectiva_ATCC_49176_fdp  (cytosol)
   Genes: 592010.4.peg.2227 or 592010.4.peg.2913

9. fructose-bisphosphate aldolase
   Abiotrophia_defectiva_ATCC_49176_fdp <-> Abiotrophia_defectiva_ATCC_49176_dhap + Abiotrophia_defectiva_ATCC_49176_g3p  (cytosol)
   Genes: 592010.4.peg.2914 or 592010.4.peg.647

10. triose-phosphate isomerase
   Abiotrophia_defectiva_ATCC_49176_dhap <-> Abiotrophia_defectiva_ATCC_49176_g3p  (cytosol)
   Genes: 592010.4.peg.1759 or 592010.4.peg.2915

11. L-lactate dehydrogenase
   Abiotrophia_defectiva_ATCC_49176_nad + Abiotrophia_defectiva_ATCC_49176_lac_L <-> Abiotrophia_defectiva_ATCC_49176_h + Abiotrophia_defectiva_ATCC_49176_nadh + Abiotrophia_defectiva_ATCC_49176_pyr  (cytosol)
   Genes: 592010.4.peg.231

12. Pyruvate,phosphate dikinase.
   Abiotrophia_defectiva_ATCC_49176_pi + Abiotrophia_defectiva_ATCC_49176_atp + Abiotrophia_defectiva_ATCC_49176_pyr -> Abiotrophia_defectiva_ATCC_49176_h + Abiotrophia_defectiva_ATCC_49176_amp + Abiotrophia_defectiva_ATCC_49176_ppi + Abiotrophia_defectiva_ATCC_49176_pep  (cytosol)
   Genes: 592010.4.peg.1813

13. enolase
   Abiotrophia_defectiva_ATCC_49176_2pg <-> Abiotrophia_defectiva_ATCC_49176_h2o + Abiotrophia_defectiva_ATCC_49176_pep  (cytosol)
   Genes: 592010.4.peg.2609

14. phosphoenolpyruvate synthase
   Abiotrophia_defectiva_ATCC_49176_h2o + Abiotrophia_defectiva_ATCC_49176_atp + Abiotrophia_defectiva_ATCC_49176_pyr -> 2 Abiotrophia_defectiva_ATCC_49176_h + Abiotrophia_defectiva_ATCC_49176_pi + Abiotrophia_defectiva_ATCC_49176_amp + Abiotrophia_defectiva_ATCC_49176_pep  (cytosol)
   Genes: 592010.4.peg.2206

15. hexokinase (D-glucose:ATP)
   Abiotrophia_defectiva_ATCC_49176_atp + Abiotrophia_defectiva_ATCC_49176_glc_D -> Abiotrophia_defectiva_ATCC_49176_h + Abiotrophia_defectiva_ATCC_49176_adp + Abiotrophia_defectiva_ATCC_49176_g6p  (cytosol)
   Genes: 592010.4.peg.1339

16. alpha-D-Glucose 6-phosphate ketol-isomerase
   Abiotrophia_defectiva_ATCC_49176_g6p <-> Abiotrophia_defectiva_ATCC_49176_g6p_B  (cytosol)
   Genes: 592010.4.peg.728

17. beta-D-Glucose 6-phosphate ketol-isomerase
   Abiotrophia_defectiva_ATCC_49176_g6p_B <-> Abiotrophia_defectiva_ATCC_49176_f6p  (cytosol)
   Genes: 592010.4.peg.728

18. phosphofructokinase
   Abiotrophia_defectiva_ATCC_49176_f6p + Abiotrophia_defectiva_ATCC_49176_atp -> Abiotrophia_defectiva_ATCC_49176_h + Abiotrophia_defectiva_ATCC_49176_adp + Abiotrophia_defectiva_ATCC_49176_fdp  (cytosol)
   Genes: 592010.4.peg.1344

19. glucose-6-phosphate isomerase
   Abiotrophia_defectiva_ATCC_49176_g6p <-> Abiotrophia_defectiva_ATCC_49176_f6p  (cytosol)
   Genes: 592010.4.peg.728

20. phosphoglucomutase
   Abiotrophia_defectiva_ATCC_49176_g1p_B <-> Abiotrophia_defectiva_ATCC_49176_g6p_B  (cytosol)
   Genes: 592010.4.peg.708

21. phosphoglucomutase
   Abiotrophia_defectiva_ATCC_49176_g1p <-> Abiotrophia_defectiva_ATCC_49176_g6p  (cytosol)

22. ATPD-glucose 6-phosphotransferase
   Abiotrophia_defectiva_ATCC_49176_atp + Abiotrophia_defectiva_ATCC_49176_glc_bD -> Abiotrophia_defectiva_ATCC_49176_h + Abiotrophia_defectiva_ATCC_49176_adp + Abiotrophia_defectiva_ATCC_49176_g6p_B  (cytosol)
   Genes: 592010.4.peg.601 or 592010.4.peg.1339

23. Phosphofructokinase
   Abiotrophia_defectiva_ATCC_49176_atp + Abiotrophia_defectiva_ATCC_49176_tag6p_D -> Abiotrophia_defectiva_ATCC_49176_h + Abiotrophia_defectiva_ATCC_49176_adp + Abiotrophia_defectiva_ATCC_49176_tagdp_D  (cytosol)
   Genes: 592010.4.peg.1344

24. aldose 1-epimerase (glucose), reversible
   Abiotrophia_defectiva_ATCC_49176_glc_bD <-> Abiotrophia_defectiva_ATCC_49176_glc_D  (cytosol)
   Genes: 592010.4.peg.1505

25. pyruvate dehydrogenase (dihydrolipoamide dehydrogenase)
   Abiotrophia_defectiva_ATCC_49176_nad + Abiotrophia_defectiva_ATCC_49176_dhlam -> Abiotrophia_defectiva_ATCC_49176_h + Abiotrophia_defectiva_ATCC_49176_nadh + Abiotrophia_defectiva_ATCC_49176_lpam  (cytosol)
   Genes: 592010.4.peg.845

26. phosphoglycerate mutase
   Abiotrophia_defectiva_ATCC_49176_2pg <-> Abiotrophia_defectiva_ATCC_49176_3pg  (cytosol)
   Genes: 592010.4.peg.1812 or 592010.4.peg.588

27. alcohol dehydrogenase (ethanol)
   Acidaminococcus_fermentans_DSM_20731_nad + Acidaminococcus_fermentans_DSM_20731_etoh <-> Acidaminococcus_fermentans_DSM_20731_h + Acidaminococcus_fermentans_DSM_20731_nadh + Acidaminococcus_fermentans_DSM_20731_acald  (cytosol)
   Genes: g.2555.peg.1706 or g.2555.peg.1706

28. Diphosphoglyceromutase
   Acidaminococcus_fermentans_DSM_20731_13dpg <-> Acidaminococcus_fermentans_DSM_20731_h + Acidaminococcus_fermentans_DSM_20731_23dpg  (cytosol)
   Genes: g.2555.peg.1436

29. glyceraldehyde-3-phosphate dehydrogenase
   Acidaminococcus_fermentans_DSM_20731_nad + Acidaminococcus_fermentans_DSM_20731_pi + Acidaminococcus_fermentans_DSM_20731_g3p <-> Acidaminococcus_fermentans_DSM_20731_h + Acidaminococcus_fermentans_DSM_20731_nadh + Acidaminococcus_fermentans_DSM_20731_13dpg  (cytosol)
   Genes: 591001.3.peg.960

30. phosphoglycerate kinase
   Acidaminococcus_fermentans_DSM_20731_atp + Acidaminococcus_fermentans_DSM_20731_3pg <-> Acidaminococcus_fermentans_DSM_20731_adp + Acidaminococcus_fermentans_DSM_20731_13dpg  (cytosol)
   Genes: 591001.3.peg.961

31. pyruvate kinase
   Acidaminococcus_fermentans_DSM_20731_h + Acidaminococcus_fermentans_DSM_20731_adp + Acidaminococcus_fermentans_DSM_20731_pep -> Acidaminococcus_fermentans_DSM_20731_atp + Acidaminococcus_fermentans_DSM_20731_pyr  (cytosol)
   Genes: g.2555.peg.1346

32. fructose-1-phosphate kinase
   Acidaminococcus_fermentans_DSM_20731_atp + Acidaminococcus_fermentans_DSM_20731_f1p -> Acidaminococcus_fermentans_DSM_20731_h + Acidaminococcus_fermentans_DSM_20731_adp + Acidaminococcus_fermentans_DSM_20731_fdp  (cytosol)
   Genes: 591001.3.peg.1053

33. fructose-bisphosphate aldolase
   Acidaminococcus_fermentans_DSM_20731_fdp <-> Acidaminococcus_fermentans_DSM_20731_dhap + Acidaminococcus_fermentans_DSM_20731_g3p  (cytosol)
   Genes: 591001.3.peg.1017

34. triose-phosphate isomerase
   Acidaminococcus_fermentans_DSM_20731_dhap <-> Acidaminococcus_fermentans_DSM_20731_g3p  (cytosol)
   Genes: 591001.3.peg.961

35. fructose-bisphosphatase
   Acidaminococcus_fermentans_DSM_20731_h2o + Acidaminococcus_fermentans_DSM_20731_fdp -> Acidaminococcus_fermentans_DSM_20731_pi + Acidaminococcus_fermentans_DSM_20731_f6p  (cytosol)
   Genes: 591001.3.peg.1607

36. beta-D-Glucose 6-phosphate ketol-isomerase
   Acidaminococcus_fermentans_DSM_20731_g6p_B <-> Acidaminococcus_fermentans_DSM_20731_f6p  (cytosol)
   Genes: g.2555.peg.1015

37. phosphofructokinase
   Acidaminococcus_fermentans_DSM_20731_atp + Acidaminococcus_fermentans_DSM_20731_f6p -> Acidaminococcus_fermentans_DSM_20731_h + Acidaminococcus_fermentans_DSM_20731_adp + Acidaminococcus_fermentans_DSM_20731_fdp  (cytosol)
   Genes: 591001.3.peg.269

38. glucose-1-phosphate adenylyltransferase
   Acidaminococcus_fermentans_DSM_20731_h + Acidaminococcus_fermentans_DSM_20731_atp + Acidaminococcus_fermentans_DSM_20731_g1p -> Acidaminococcus_fermentans_DSM_20731_ppi + Acidaminococcus_fermentans_DSM_20731_adpglc  (cytosol)
   Genes: unknown gene and (g.2555.peg.1108 or g.2555.peg.1508)

39. L-lactate dehydrogenase
   Acidaminococcus_fermentans_DSM_20731_nad + Acidaminococcus_fermentans_DSM_20731_lac_L <-> Acidaminococcus_fermentans_DSM_20731_h + Acidaminococcus_fermentans_DSM_20731_nadh + Acidaminococcus_fermentans_DSM_20731_pyr  (cytosol)
   Genes: (g.2555.peg.1787 or g.2555.peg.322 or g.2555.peg.139) or (g.2555.peg.139 or g.2555.peg.1787 or g.2555.peg.322)

40. phosphoenolpyruvate synthase
   Acidaminococcus_fermentans_DSM_20731_h2o + Acidaminococcus_fermentans_DSM_20731_atp + Acidaminococcus_fermentans_DSM_20731_pyr -> 2 Acidaminococcus_fermentans_DSM_20731_h + Acidaminococcus_fermentans_DSM_20731_pi + Acidaminococcus_fermentans_DSM_20731_amp + Acidaminococcus_fermentans_DSM_20731_pep  (cytosol)
   Genes: g.2555.peg.691

41. enolase
   Acidaminococcus_fermentans_DSM_20731_2pg <-> Acidaminococcus_fermentans_DSM_20731_h2o + Acidaminococcus_fermentans_DSM_20731_pep  (cytosol)
   Genes: 591001.3.peg.963

42. glucose-6-phosphate isomerase
   Acidaminococcus_fermentans_DSM_20731_g6p <-> Acidaminococcus_fermentans_DSM_20731_f6p  (cytosol)
   Genes: 591001.3.peg.621

43. Phosphofructokinase
   Acidaminococcus_fermentans_DSM_20731_atp + Acidaminococcus_fermentans_DSM_20731_tag6p_D -> Acidaminococcus_fermentans_DSM_20731_h + Acidaminococcus_fermentans_DSM_20731_adp + Acidaminococcus_fermentans_DSM_20731_tagdp_D  (cytosol)
   Genes: (g.2555.peg.634 and unknown gene) or g.2555.peg.1546

44. Phosphoenolpyruvate carboxykinase (GTP)
   Acidaminococcus_fermentans_DSM_20731_gtp + Acidaminococcus_fermentans_DSM_20731_oaa -> Acidaminococcus_fermentans_DSM_20731_co2 + Acidaminococcus_fermentans_DSM_20731_pep + Acidaminococcus_fermentans_DSM_20731_gdp  (cytosol)
   Genes: g.2555.peg.703

45. phosphoglycerate mutase
   Acidaminococcus_fermentans_DSM_20731_2pg <-> Acidaminococcus_fermentans_DSM_20731_3pg  (cytosol)
   Genes: 591001.3.peg.1000 or 591001.3.peg.962

46. phosphoglucomutase
   Acidaminococcus_fermentans_DSM_20731_g1p <-> Acidaminococcus_fermentans_DSM_20731_g6p  (cytosol)
   Genes: unknown gene

47. alpha-D-Glucose 6-phosphate ketol-isomerase
   Acidaminococcus_fermentans_DSM_20731_g6p <-> Acidaminococcus_fermentans_DSM_20731_g6p_B  (cytosol)
   Genes: g.2555.peg.1015

Genes: 592010.4.peg.39, 592010.4.peg.1131, 592010.4.peg.2503, 592010.4.peg.2609, 592010.4.peg.2914, 592010.4.peg.647, 592010.4.peg.728, 592010.4.peg.1505, 592010.4.peg.1757, 592010.4.peg.950, 592010.4.peg.1161, 592010.4.peg.1160, 592010.4.peg.1339, 592010.4.peg.601, 592010.4.peg.231, 592010.4.peg.845, 592010.4.peg.1344, 592010.4.peg.1758, 592010.4.peg.951, 592010.4.peg.1812, 592010.4.peg.588, 592010.4.peg.708, 592010.4.peg.1813, 592010.4.peg.2206, 592010.4.peg.1876, 592010.4.peg.1759, 592010.4.peg.2915, 592010.4.peg.2227, 592010.4.peg.2913, g.2555.peg.1706, g.2555.peg.1436, 591001.3.peg.963, 591001.3.peg.1017, 591001.3.peg.1607, 591001.3.peg.1053, g.2555.peg.1015, 591001.3.peg.960, g.2555.peg.1108, g.2555.peg.1508, g.2555.peg.1787, g.2555.peg.322, g.2555.peg.139, g.2555.peg.703, 591001.3.peg.269, g.2555.peg.634, g.2555.peg.1546, 591001.3.peg.621, 591001.3.peg.961, 591001.3.peg.1000, 591001.3.peg.962, g.2555.peg.691, g.2555.peg.1346